AGORA2 Escherichia coli KTE212: Butanoate metabolism
Organism: Escherichia coli KTE212
9 reactions and 10 genes.

- (S)-3-hydroxybutanoyl-CoA(4-) ⇌ (R)-3-hydroxybutanoyl-CoA(4-) in the cytosol. (S)-3-Hydroxybutanoyl-coa[c] 3-epimerase (EC 5.1.2.3), encoded by (A15Y_RS09580 or A15Y_RS02365) or (A15Y_RS02365 or A15Y_RS09580).
- Acetoacetyl-CoA + Acetate ⇌ Acetoacetate + Acetyl-CoA in the cytosol. Acetyl-CoA:acetoacetyl-CoA transferase, reversible (EC 2.8.3.8), encoded by (A15Y_RS13000 or A15Y_RS10160) and (A15Y_RS10165 or A15Y_RS13000).
- (R)-3-hydroxybutyrate + NAD+ ⇌ Acetoacetate + H+ + NADH in the cytosol. (R)-3-Hydroxybutanoate:NAD+ oxidoreductase (EC 1.1.1.30), encoded by A15Y_RS07865.
- Acetate + Butanoyl-CoA ⇌ Acetyl-CoA + Butyrate in the cytosol. Acetyl-CoA:butyrate-CoA transferase, reversible (EC 2.8.3.8), encoded by (A15Y_RS10165 or A15Y_RS13000) and (A15Y_RS13000 or A15Y_RS10160).
- FAD + glutaryl-CoA(5-) + H+ → crotonoyl-CoA(4-) + CO2 + FADH2 in the cytosol. glutaryl-CoA dehydrogenase (EC 1.3.8.6), no gene assigned.
- crotonoyl-CoA(4-) + H+ + NADH ⇌ Butanoyl-CoA + NAD+ in the cytosol. acyl-CoA dehydrogenase (butanoyl-CoA) (EC 1.3.8.1), encoded by A15Y_RS20490.
- D-Malate + NAD+ → CO2 + NADH + Pyruvate in the cytosol. malate decarboxylating oxidoreductase (decarboxylating) (EC 1.1.1.83), encoded by A15Y_RS12475 and A15Y_RS12475.
- H2O + NAD+ + Succinic semialdehyde ⇌ 2 H+ + NADH + Succinate in the cytosol. succinate-semialdehyde dehydrogenase (NAD), reversible (EC 1.2.1.16, 1.2.1.24), encoded by A15Y_RS13985.
- H2O + NADP+ + Succinic semialdehyde ⇌ 2 H+ + NADPH + Succinate in the cytosol. succinate-semialdehyde dehydrogenase (NADP), reversible (EC 1.2.1.16), encoded by A15Y_RS08230.